Energy Metabolism in Collinsella ihuae GD8
Subsystem of EMBL GEMs Collinsella ihuae GD8, a genome-scale metabolic model of Collinsella ihuae GD8. It holds 4 reactions and 4 genes.
The model file names no subsystems; reactions are grouped by the subsystem or pathway that their identifiers have in BiGG, VMH, KEGG or MetaCyc, so a group may be only a fragment of its pathway.

1. Quinon:iron(III) oxidoreductase
   2 Fe3+ [extracellular space] + Ubiquinol [cytosol] → 2 Fe2+ [extracellular space] + 2 H+ [extracellular space] + Ubiquinone [cytosol]

2. NADH dehydrogenase
   3 H+ [cytosol] + Nicotinamide adenine dinucleotide - reduced [cytosol] + Ubiquinone [cytosol] → Nicotinamide adenine dinucleotide [cytosol] + 2 H+ [extracellular space] + Ubiquinol [cytosol]
   Genes: WP_066831971.1

3. Rubredoxin oxidoreductase
   Nicotinamide adenine dinucleotide - reduced + 2 Rubredoxin oxidized → H+ + Nicotinamide adenine dinucleotide + 2 Rubredoxin reduced  (cytosol)
   Genes: WP_066834450.1 and WP_066834651.1

4. Rubredoxin oxygen reductase
   4 H+ + O2 + 4 Rubredoxin reduced → 2 H2O + 4 Rubredoxin oxidized  (cytosol)
   Genes: WP_066831290.1 and WP_066834651.1